Glutamate metabolism in Anaerococcus prevotii DSM 20548
Subsystem of AGORA2 Anaerococcus prevotii DSM 20548, a genome-scale metabolic model of Anaerococcus prevotii DSM 20548, version 2.01. It holds 6 reactions and 7 genes.

1. glutamate racemase, EC 5.1.1.3
   D-Glutamate ⇌ L-glutamate  (cytosol)
   Genes: 525919.6.608.peg

2. Glutamine Synthetase, EC 6.3.1.2
   ATP + L-glutamate + Ammonium → ADP + L-glutamine + proton + hydrogenphosphate  (cytosol)
   Genes: 525919.6.556_19.peg

3. glutaminase, EC 1.4.1.13, 1.4.7.1, 3.5.1.2, 3.5.1.38, 4.3.3.6, 6.3.4.2, 6.3.5.2, 6.3.5.4, 6.3.5.5
   L-glutamine + Water → L-glutamate + Ammonium  (cytosol)
   Genes: 525919.6.414.peg

4. Glutamate Decarboxylase, EC 4.1.1.15
   L-glutamate + proton → 4-Aminobutanoate + Carbon dioxide  (cytosol)
   Genes: g.2043.peg.375

5. L-Glutamate:NADP+ oxidoreductase (transaminating), EC 1.4.1.13
   2 L-glutamate + Nicotinamide adenine dinucleotide phosphate ⇌ 2-Oxoglutarate + L-glutamine + proton + Nicotinamide adenine dinucleotide phosphate - reduced  (cytosol)
   Genes: unknown gene and (g.2043.peg.959 or g.2043.peg.1242)

6. glutamate synthase (NADPH), EC 1.4.1.13
   2-Oxoglutarate + L-glutamine + proton + Nicotinamide adenine dinucleotide phosphate - reduced → 2 L-glutamate + Nicotinamide adenine dinucleotide phosphate  (cytosol)
   Genes: 525919.4.peg.1230

Genes: 525919.6.556_19.peg, g.2043.peg.375, 525919.6.414.peg, g.2043.peg.959, g.2043.peg.1242, 525919.6.608.peg, 525919.4.peg.1230